A KEGG organism pathway
Organism: Zymomonas mobilis subsp. mobilis NCIMB 11163 (Prokaryotes > Bacteria > Alphaproteobacteria > Zymomonas)
Derived from the reference map by orthology, which does not show that the pathway is active here.

[Reactions]
- Succinate semialdehyde => Succinate. Succinate semialdehyde + NAD+ + H2O <=> Succinate + NADH + H+ (R00713, EC 1.2.1.16). Catalysed by succinate-semialdehyde dehydrogenase / glutarate-semialdehyde dehydrogenase: Za10_1470.
- Succinate semialdehyde => Succinate. Succinate semialdehyde + NADP+ + H2O <=> Succinate + NADPH + H+ (R00714, EC 1.2.1.16, 1.2.1.79). Catalysed by succinate-semialdehyde dehydrogenase / glutarate-semialdehyde dehydrogenase: Za10_1470.
- L-Glutamate <=> Ammonia + 2-Oxoglutarate. L-Glutamate + NADP+ + H2O <=> 2-Oxoglutarate + Ammonia + NADPH + H+ (R00248, EC 1.4.1.13). Catalysed by glutamate synthase (NADPH) large chain: Za10_0206; glutamate synthase (NADPH) small chain: Za10_0207.
- L-Glutamine + 2-Oxoglutarate => L-Glutamate. 2 L-Glutamate + NADP+ <=> L-Glutamine + 2-Oxoglutarate + NADPH + H+ (R00114, EC 1.4.1.13). Catalysed by glutamate synthase (NADPH) large chain: Za10_0206; glutamate synthase (NADPH) small chain: Za10_0207.
- L-Glutamate => L-Glutamine. ATP + L-Glutamate + Ammonia <=> ADP + Orthophosphate + L-Glutamine (R00253, EC 6.3.1.2). Catalysed by glutamine synthetase: Za10_0761.
- L-Glutamine => Ammonia + L-Glutamate. L-Glutamine + H2O <=> L-Glutamate + Ammonia (R00256, EC 3.5.1.2, 6.3.5.5). Catalysed by carbamoyl-phosphate synthase large subunit: Za10_1599; carbamoyl-phosphate synthase small subunit: Za10_1598; phosphoribosylformylglycinamidine synthase subunit PurQ / glutaminase: Za10_1672.
- L-Glutamine => Carbamoyl phosphate. 2 ATP + L-Glutamine + HCO3- + H2O <=> 2 ADP + Orthophosphate + L-Glutamate + Carbamoyl phosphate (R00575, EC 6.3.5.5). Catalysed by carbamoyl-phosphate synthase large subunit: Za10_1599; carbamoyl-phosphate synthase small subunit: Za10_1598.
- L-Glutamine => D-Glucosamine 6-phosphate. L-Glutamine + D-Fructose 6-phosphate <=> L-Glutamate + D-Glucosamine 6-phosphate (R00768, EC 2.6.1.16). Catalysed by glutamine---fructose-6-phosphate transaminase (isomerizing): Za10_1132.
- L-Glutamine => 5-Phosphoribosylamine. 5-Phosphoribosylamine + Diphosphate + L-Glutamate <=> L-Glutamine + 5-Phospho-alpha-D-ribose 1-diphosphate + H2O (R01072, EC 2.4.2.14). Catalysed by amidophosphoribosyltransferase: Za10_1650.
- L-Aspartate <=> Oxaloacetate. L-Aspartate + 2-Oxoglutarate <=> Oxaloacetate + L-Glutamate (R00355, EC 2.6.1.1). Catalysed by aspartate aminotransferase: Za10_0896.
- L-Aspartate => Oxaloacetate. L-Aspartate + H2O + Oxygen <=> Oxaloacetate + Ammonia + Hydrogen peroxide (R00357, EC 1.4.3.16). Catalysed by L-aspartate oxidase: Za10_1059.
- L-Aspartate => L-Alanine. L-Aspartate <=> L-Alanine + CO2 (R00397, EC 4.1.1.12). Catalysed by aspartate 4-decarboxylase: Za10_1537.
- L-Asparagine => L-Aspartate. L-Asparagine + H2O <=> L-Aspartate + Ammonia (R00485, EC 3.5.1.1). Catalysed by L-asparaginase: Za10_1536.
- L-Aspartate <=> D-Aspartate (R00491, EC 5.1.1.13). Catalysed by aspartate racemase: Za10_0168, Za10_0870.
- L-Aspartate => N6-(1,2-Dicarboxyethyl)-AMP. GTP + IMP + L-Aspartate <=> GDP + Orthophosphate + N6-(1,2-Dicarboxyethyl)-AMP (R01135, EC 6.3.4.4). Catalysed by adenylosuccinate synthase: Za10_1532.
- N6-(1,2-Dicarboxyethyl)-AMP => Fumarate. N6-(1,2-Dicarboxyethyl)-AMP <=> Fumarate + AMP (R01083, EC 4.3.2.2). Catalysed by adenylosuccinate lyase: Za10_0604.
- L-Aspartate => N-Carbamoyl-L-aspartate. Carbamoyl phosphate + L-Aspartate <=> Orthophosphate + N-Carbamoyl-L-aspartate (R01397, EC 2.1.3.2). Catalysed by aspartate carbamoyltransferase catalytic subunit: Za10_0492.
- L-Aspartate => N-(L-Arginino)succinate. ATP + L-Citrulline + L-Aspartate <=> AMP + Diphosphate + N-(L-Arginino)succinate (R01954, EC 6.3.4.5). Catalysed by argininosuccinate synthase: Za10_0273.
- N-(L-Arginino)succinate => Fumarate. N-(L-Arginino)succinate <=> Fumarate + L-Arginine (R01086, EC 4.3.2.1). Catalysed by argininosuccinate lyase: Za10_1456.

The pathway described above: Alanine, aspartate and glutamate metabolism - Zymomonas mobilis subsp. mobilis NCIMB 11163
KEGG pathway zmn00250
Class: Metabolism > Amino acid metabolism
